Xenobiotic tolerance in an organism or community that the file does not name
Subsystem of SRR9274983.asm1 (Gibbons-Lab/2021_microbiome_course_data), a genome-scale metabolic model of an organism or community that the file does not name. It holds 10 reactions and 1 gene.
The model file names no subsystems; reactions are grouped by the subsystem or pathway that their identifiers have in BiGG, VMH, KEGG or MetaCyc, so a group may be only a fragment of its pathway.

- H+ + 2 NADPH + 2 4 6 Trinitrotoluene -> 4 Hydroxylamino 2 6 dinitrotoluene + H2O + 2 NADP+ in the cytosol. TNT nitroreductase 4 Hydroxylamino 2 6 dinitrotoluene, encoded by k141_120_17.
- 4 Hydroxylamino 2 6 dinitrotoluene + 2 4 6 trinitrotoluene Meisenheimer dihydride complex -> N N bis 3 5 dinitrotolyl amine + H2O + Nitrite in the cytosol. 2 4 6 dinitrotoluene meisenheimer dihydrideTNT derived hydroxylamines condensation, spontaneous (no gene).
- N N bis 3 5 dinitrotolyl amine [cytosol] + H+ [periplasm] -> N N bis 3 5 dinitrotolyl amine [extracellular space] + H+ [cytosol]. N N bis 3 5 dinitrotolyl  amine extrusion pump, no gene assigned.
- H+ + 2 NADH + 2 4 6 Trinitrotoluene -> 4 Hydroxylamino 2 6 dinitrotoluene + H2O + 2 NAD+ in the cytosol. TNT nitroreductase 4 Hydroxylamino 2 6 dinitrotoluene, encoded by k141_120_17.
- H+ + 2 NADPH + 2 4 6 Trinitrotoluene -> 2 Hydroxylamino 4 6 dinitrotoluene + H2O + 2 NADP+ in the cytosol. TNT nitroreductase 2 Hydroxylamino 4 6 dinitrotoluene, encoded by k141_120_17.
- 2 Hydroxylamino 4 6 dinitrotoluene + 2 4 6 trinitrotoluene Meisenheimer dihydride complex -> N 2 methyl 3 5 dinitrophenyl 4 methyl 3 5 dinitroaniline + H2O + Nitrite in the cytosol. 2 4 6 dinitrotoluene meisenheimer dihydrideTNT derived hydroxylamines condensation, spontaneous (no gene).
- N 2 methyl 3 5 dinitrophenyl 4 methyl 3 5 dinitroaniline [cytosol] + H+ [periplasm] -> N 2 methyl 3 5 dinitrophenyl 4 methyl 3 5 dinitroaniline [extracellular space] + H+ [cytosol]. N  2 methyl 3 5 dinitrophenyl  4 methyl 3 5 dinitroaniline extrusion pump, no gene assigned.
- H+ + 2 NADH + 2 4 6 Trinitrotoluene -> 2 Hydroxylamino 4 6 dinitrotoluene + H2O + 2 NAD+ in the cytosol. TNT nitroreductase 2 Hydroxylamino 4 6 dinitrotoluene, encoded by k141_120_17.
- H+ + NADPH + 2 2 4 6 Trinitrotoluene -> NADP+ + 2 2 4 6 Trinitrotoluene Meisenheimer monohydride complex in the cytosol. TNT nitroreductase Meisenheimer monohydride complex forming, no gene assigned.
- H+ + NADPH + 2 2 4 6 Trinitrotoluene Meisenheimer monohydride complex -> NADP+ + 2 2 4 6 trinitrotoluene Meisenheimer dihydride complex in the cytosol. TNT nitroreductase Meisenheimer dihydride complex forming, no gene assigned.